Organism: Saccharomyces cerevisiae
Category: Metabolite Pathway / Metabolic

## Description
The biosynthesis of cardiolipin (CL) begins in the endoplasmic reticulum. Glycerone phosphate interacts with an NADPH resulting in the release of NADP and glycerol 3-phosphate. Glycerol 3-phosphate reacts with glycerol-3-phosphate O-acyltransferase resulting in the release of 1-acyl-sn-glycerol 3-phosphate (lysophosphatidic acid or LysoPA). The resulting compound reacts with an acyl-CoA via lysophosphatidate acyltransferase, resulting in the release of a phosphatidic acid (PA or 1,2-diacyl-sn-glycerol 3-phosphate). Phosphatidic acid is transported to the mitochondrial outer membrane. Once in, it gets transported into the mitochondrial inner membrane. The phosphatidic acid reacts with cytidine triphosphate through a phosphatidate cytidyltransferase resulting in the release of a CDP-diacylglycerol (CDP-DG). The resulting compound reacts with a glycerol 3-phosphate through a CDP-diacylglycerol-glycerol-3-phosphate 3-phosphatidyltransferase resulting in the release of cytidine monophosphate and phosphatidylglycerophosphate (PGP). PGP reacts with phosphatidylglycerophosphatase GEP4 resulting in the release of phosphatidylglycerol (PG). PG reacts with a CDP-DG through a cardiolipin synthase resulting in the release of CL and cytidine monophosphate. Cardiolipin remodelling begins with the removal of an acyl chain to form 1-monolysocardiolipin (1-MLCL) via the lipase Cld1p. This is followed by the enzyme Taz1p transferring an acyl chain from a phospholipid (e.g. phosphatidylcholine) to reform cardiolipin.

## Proteins
Glycerol-3-phosphate O-acyltransferase 2 (GPT2, P36148); Glycerol-3-phosphate O-acyltransferase 1 (SCT1, P32784); acyl-CoA:lyso-phospholipid acyltransferase (ALE1, Q08548); Probable 1-acyl-sn-glycerol-3-phosphate acyltransferase (SLC1, P33333); Lipase 4 (TGL4, P36165); Lysophosphatidic acid:oleoyl-CoA acyltransferase 1 (LOA1, Q06508); Lipase 5 (TGL5, Q12043); CDP-diacylglycerol--glycerol-3-phosphate 3-phosphatidyltransferase (PGS1, P25578); Phosphatidate cytidylyltransferase, mitochondrial (TAM41, P53230); Phosphatidylglycerophosphatase GEP4, mitochondrial (GEP4, P38812); Protein UPS1, mitochondrial (UPS1, Q05776); Mitochondrial distribution and morphology protein 34 (MDM34, P53083); Phosphatidate cytidylyltransferase (CDS1, P38221); Mitochondrial distribution and morphology protein 35 (MDM35, O60200); Maintenance of mitochondrial morphology protein 1 (MMM1, P41800); Mitochondrial distribution and morphology protein 10 (MDM10, P18409); Mitochondrial distribution and morphology protein 12 (MDM12, Q92328); Cardiolipin synthase (CMP-forming) (CRD1, Q07560); lipase Cldp1 (CENPK1137D_3078, N1P9W4); transacylase Taz1p (CENPK1137D_1833, N1NWI7)

## Metabolites
(2E)-Hexadecenoyl-CoA; 1-MLCL(0:0/16:0/16:0/16:0); 1-palmitoylglycerol 3-phosphate; 2-MLCL(16:0/16:0/16:0/0:0); CDP-DG(12:0/15:0); CDP-DG(20:1(13Z)/25:0); CL(12:0/15:0/20:1(13Z)/25:0); Coenzyme A; Cytidine monophosphate; Cytidine triphosphate; Glycerol 3-phosphate; Glycerone phosphate; Hydrogen Ion; NADP; NADPH; PA(12:0/15:0); PG(16:0/16:0); PGP(16:0/16:0); Palmityl-CoA; Phosphate; Pyrophosphate; Water

## Reactions and transport
1. Hydrogen Ion + Glycerone phosphate + NADPH => NADP + Glycerol 3-phosphate
2. (2E)-Hexadecenoyl-CoA + Glycerol 3-phosphate => Coenzyme A + 1-palmitoylglycerol 3-phosphate; catalysed by Glycerol-3-phosphate O-acyltransferase (GPT2, SCT1)
3. Palmityl-CoA + 1-palmitoylglycerol 3-phosphate => Coenzyme A + PA(12:0/15:0); catalysed by oleoyl-CoA: lysophosphatidate acyltransferase (LOA1, ALE1, TGL4, SLC1, TGL5)
4. Transport: PA(12:0/15:0) [Mitochondrial Outer Membrane] => PA(12:0/15:0) [Inner Membrane]; transporter: Ups1/Mdm35p heterodimer (UPS1, MDM35)
5. Transport: PA(12:0/15:0) [Endoplasmic Reticulum] => PA(12:0/15:0) [Mitochondrial Outer Membrane]; transporter: ERMES COMPLEX (MMM1, MDM12, MDM10, MDM34)
6. Cytidine triphosphate + Hydrogen Ion + PA(12:0/15:0) => CDP-DG(12:0/15:0) + Pyrophosphate; catalysed by Phosphatidate cytidylyltransferase (CDS1, TAM41); EC 2.7.7.41
7. CDP-DG(12:0/15:0) + Glycerol 3-phosphate => Cytidine monophosphate + PGP(16:0/16:0) + Hydrogen Ion; catalysed by CDP-diacylglycerol--glycerol-3-phosphate 3-phosphatidyltransferase (PGS1); EC 2.7.8.5
8. Water + PGP(16:0/16:0) => PG(16:0/16:0) + Phosphate; catalysed by Phosphatidylglycerophosphatase GEP4, mitochondrial (GEP4); EC 3.1.3.27
9. CDP-DG(20:1(13Z)/25:0) + PG(16:0/16:0) => Cytidine monophosphate + Hydrogen Ion + CL(12:0/15:0/20:1(13Z)/25:0); catalysed by Cardiolipin synthase (CMP-forming) (CRD1); EC 2.7.8.41
10. CL(12:0/15:0/20:1(13Z)/25:0) => CL(12:0/15:0/20:1(13Z)/25:0) (the change is not specified)
11. CL(12:0/15:0/20:1(13Z)/25:0) => 1-MLCL(0:0/16:0/16:0/16:0); catalysed by lipase Cldp1 (CENPK1137D_3078)
12. 1-MLCL(0:0/16:0/16:0/16:0) => 2-MLCL(16:0/16:0/16:0/0:0)
13. 2-MLCL(16:0/16:0/16:0/0:0) => 2-MLCL(16:0/16:0/16:0/0:0) (the change is not specified)
14. 2-MLCL(16:0/16:0/16:0/0:0) => CL(12:0/15:0/20:1(13Z)/25:0); catalysed by transacylase Taz1p (CENPK1137D_1833)

## References
PMID 8196651, PMID 7961476, PMID 15210723, PMID 7476212, PMID 8789261, PMID 9169874, PMID 11544256, PMID 8196765, PMID 24374639, PMID 7608137, PMID 1332308, PMID 8972579, PMID 8203164

Pathway: Cardiolipin Biosynthesis CL(12:0/15:0/20:1(13Z)/25:0) (SMP0006125, PW006923)